# Cardiolipin Biosynthesis CL(20:4(5Z,8Z,11Z,14Z)/22:5(4Z,7Z,10Z,13Z,16Z)/20:4(5Z,8Z,11Z,14Z)/22:6(4Z,7Z,10Z,13Z,16Z,19Z)) (SMP0079938, PW080954)

Organism: Bos taurus
Category: Metabolite Pathway / Metabolic
Propagated by homology from SMP0029741

## Summary
Cardiolipin (CL) is an important component of the inner mitochondrial membrane where it constitutes about 20% of the total lipid composition. It is essential for the optimal function of numerous enzymes that are involved in mitochondrial energy metabolism. (Wikipedia) Cardiolipin biosynthesis occurs mainly in the mitochondria, but there also exists an alternative synthesis route for CDP-diacylglycerol that takes place in the endoplasmic reticulum. This second route may supplement this pathway. All membrane-localized enzymes are coloured dark green in the image. First, dihydroxyacetone phosphate (or glycerone phosphate) from glycolysis is used by the cytosolic enzyme glycerol-3-phosphate dehydrogenase [NAD(+)] to synthesize sn-glycerol 3-phosphate. Second, the mitochondrial outer membrane enzyme glycerol-3-phosphate acyltransferase esterifies an acyl-group to the sn-1 position of sn-glycerol 3-phosphate to form 1-acyl-sn-glycerol 3-phosphate (lysophosphatidic acid or LPA). Third, the enzyme 1-acyl-sn-glycerol-3-phosphate acyltransferase converts LPA into phosphatidic acid (PA or 1,2-diacyl-sn-glycerol 3-phosphate) by esterifying an acyl-group to the sn-2 position of the glycerol backbone. PA is then transferred to the inner mitochondrial membrane to continue cardiolipin synthesis. Fourth, magnesium-dependent phosphatidate cytidylyltransferase catalyzes the conversion of PA into CDP-diacylglycerol. Fifth, CDP-diacylglycerol--glycerol-3-phosphate 3-phosphatidyltransferase synthesizes phosphatidylglycerophosphate (PGP). Sixth, phosphatidylglycerophosphatase and protein-tyrosine phosphatase dephosphorylates PGP to form phosphatidylglycerol (PG). Last, cardiolipin synthase catalyzes the synthesis of cardiolipin by transferring a phosphatidyl group from a second CDP-diacylglycerol to PG. It requires a divalent metal cation cofactor.

## Proteins
Glycerol-3-phosphate dehydrogenase [NAD(+)], cytoplasmic (GPD1, Q5EA88); Phosphatidate cytidylyltransferase 2 (CDS2, A0JNC1); Dihydroxyacetone phosphate acyltransferase (GNPAT, A4IF87); CDP-diacylglycerol--glycerol-3-phosphate 3-phosphatidyltransferase, mitochondrial (PGS1, Q2KJ28); CRLS1 protein (CRLS1, A5PJS7); Protein tyrosine phosphatase, mitochondrial 1 (PTPMT1, Q2NKZ7); 1-acyl-sn-glycerol-3-phosphate acyltransferase delta (AGPAT4, Q5E9R2)

## Metabolites
Arachidonyl-CoA; CDP-DG(20:4(5Z,8Z,11Z,14Z)/22:5(4Z,7Z,10Z,13Z,16Z)); CDP-DG(20:4(5Z,8Z,11Z,14Z)/22:6(4Z,7Z,10Z,13Z,16Z,19Z)); CL(20:4(5Z,8Z,11Z,14Z)/22:5(4Z,7Z,10Z,13Z,16Z)/20:4(5Z,8Z,11Z,14Z)/22:6(4Z,7Z,10Z,13Z,16Z,19Z)); Coenzyme A; Cytidine monophosphate; Cytidine triphosphate; Dihydroxyacetone phosphate; Glycerol 3-phosphate; Hydrogen Ion; LPA(20:4(5Z,8Z,11Z,14Z)/0:0); NAD; NADH; Osbondoyl-CoA; PA(20:4(5Z,8Z,11Z,14Z)/22:5(4Z,7Z,10Z,13Z,16Z)); PG(20:4(5Z,8Z,11Z,14Z)/22:5(4Z,7Z,10Z,13Z,16Z)); PGP(20:4(5Z,8Z,11Z,14Z)/22:5(4Z,7Z,10Z,13Z,16Z)); Phosphate; Pyrophosphate; Water

## Reactions and transport
1. NADH + Dihydroxyacetone phosphate + Hydrogen Ion => NAD + Glycerol 3-phosphate; catalysed by Glycerol-3-phosphate dehydrogenase [NAD(+)], cytoplasmic (GPD1)
2. Arachidonyl-CoA + Glycerol 3-phosphate => Coenzyme A + LPA(20:4(5Z,8Z,11Z,14Z)/0:0); catalysed by Dihydroxyacetone phosphate acyltransferase (GNPAT)
3. Osbondoyl-CoA + LPA(20:4(5Z,8Z,11Z,14Z)/0:0) => Coenzyme A + PA(20:4(5Z,8Z,11Z,14Z)/22:5(4Z,7Z,10Z,13Z,16Z)); catalysed by 1-acyl-sn-glycerol-3-phosphate acyltransferase delta (AGPAT4)
4. Transport: PA(20:4(5Z,8Z,11Z,14Z)/22:5(4Z,7Z,10Z,13Z,16Z)) [Mitochondrial Outer Membrane] => PA(20:4(5Z,8Z,11Z,14Z)/22:5(4Z,7Z,10Z,13Z,16Z)) [Mitochondrial Inner Membrane]
5. Cytidine triphosphate + PA(20:4(5Z,8Z,11Z,14Z)/22:5(4Z,7Z,10Z,13Z,16Z)) => Pyrophosphate + CDP-DG(20:4(5Z,8Z,11Z,14Z)/22:5(4Z,7Z,10Z,13Z,16Z)); catalysed by Phosphatidate cytidylyltransferase 2 (CDS2); EC 2.7.7.41
6. Glycerol 3-phosphate + CDP-DG(20:4(5Z,8Z,11Z,14Z)/22:5(4Z,7Z,10Z,13Z,16Z)) => Cytidine monophosphate + PGP(20:4(5Z,8Z,11Z,14Z)/22:5(4Z,7Z,10Z,13Z,16Z)); catalysed by CDP-diacylglycerol--glycerol-3-phosphate 3-phosphatidyltransferase, mitochondrial (PGS1); EC 2.7.8.5
7. Water + PGP(20:4(5Z,8Z,11Z,14Z)/22:5(4Z,7Z,10Z,13Z,16Z)) => PG(20:4(5Z,8Z,11Z,14Z)/22:5(4Z,7Z,10Z,13Z,16Z)) + Phosphate; catalysed by Protein tyrosine phosphatase, mitochondrial 1 (PTPMT1)
8. CDP-DG(20:4(5Z,8Z,11Z,14Z)/22:6(4Z,7Z,10Z,13Z,16Z,19Z)) + PG(20:4(5Z,8Z,11Z,14Z)/22:5(4Z,7Z,10Z,13Z,16Z)) => Cytidine monophosphate + CL(20:4(5Z,8Z,11Z,14Z)/22:5(4Z,7Z,10Z,13Z,16Z)/20:4(5Z,8Z,11Z,14Z)/22:6(4Z,7Z,10Z,13Z,16Z,19Z)); catalysed by CRLS1 protein (CRLS1)

## Linked pathways
Glycolysis via Dihydroxyacetone phosphate

## References
PMID 22409430, PMID 16305752, PMID 19393038